One subsystem of Path2Models BMID000000142343, a genome-scale metabolic model of Streptococcus pneumoniae SPN034183: 1 reaction and 1 gene.
The model assigns no subsystems; reactions are grouped by the KEGG pathway of their KEGG reaction, so a group may be only a fragment of its pathway. Arrows are two-way because the pipeline did not curate directions.

1. (1S,2R)-1-C-(indol-3-yl)glycerol 3-phosphate D-glyceraldehyde-3-phosphate-lyase, EC 4.1.2.8, 4.2.1.20
   indole + D-glyceraldehyde 3-phosphate ⇌ (1S,2R)-1-C-(indol-3-yl)glycerol 3-phosphate(2-)  (intracellular)
   Genes: SPN034183_15960
   KEGG R02340

Subsystem: Benzoxazinoid biosynthesis